Inositol phosphate metabolism in Streptococcus agalactiae GB00202
Subsystem of AGORA2 Streptococcus agalactiae GB00202, a genome-scale metabolic model of Streptococcus agalactiae GB00202, version 2.01. It holds 6 reactions and 5 genes.

- ATP + myo-inositol 1,3,4,6-tetrakisphosphate(8-) => ADP + H+ + myo-inositol 1,3,4,5,6-pentakisphosphate(10-) in the cytosol. ATP:1D-Myo-Inositol-1, 3, 4, 6-Tetrakisphosphate 5-Phosphotransferase (EC 2.7.1.140), encoded by SAG0315_RS113540 or WP_000604245.1.
- H2O + myo-inositol hexakisphosphate(12-) <=> myo-inositol 1,3,4,5,6-pentakisphosphate(10-) + phosphate in the cytosol. myo-Inositol-hexakisphosphate 6-phosphohydrolase, encoded by SAG0315_RS118585.
- H2O + 1D-myo-inositol 1-phosphate(2-) => myo-inositol + phosphate in the cytosol. Myo-Inositol 1-Phosphatase (EC 3.1.3.25), encoded by SAG0315_RS116565.
- H2O + 1D-myo-inositol 3-phosphate(2-) => myo-inositol + phosphate in the cytosol. Myo-Inositol 3-Phosphatase (EC 3.1.3.25), encoded by SAG0315_RS116565.
- H2O + 1D-myo-inositol 4-phosphate(2-) => myo-inositol + phosphate in the cytosol. Myo-Inositol 4-Phosphatase (EC 3.1.3.25), encoded by SAG0315_RS116565.
- ATP + 1-phosphatidyl-1D-myo-inositol 4-phosphate(3-) <=> ADP + H+ + phosphatidylinositol 4,5-bisphosphate in the cytosol. ATP:1-phosphatidyl-1D-myo-inositol-4-phosphate 5-phosphotransferase, encoded by QOR44_RS03075.

Genes: SAG0315_RS113540, WP_000604245.1, SAG0315_RS116565, SAG0315_RS118585, QOR44_RS03075